Pathway: Vancomycin resistance - Brucella suis bv. 3
KEGG pathway bsz01502
Organism: Brucella suis bv. 3 (Prokaryotes > Bacteria > Alphaproteobacteria > Brucella)
The steps and any description are KEGG's general ones. This genome's genes are matched to them by orthology.
Class: Human Diseases > Drug resistance: antimicrobial

Vancomycin (VCM) is a glycopeptide antibiotic agent that inhibits the synthesis of peptidolgycan in the production of bacterial cell walls. It is active in most Gram-positive bacteria and acts by binding to the D-Ala-D-Ala C-terminus of pentapeptide, thus blocking the addition of subunits to the peptidoglycan backbone. The resistance to VCM was first described among enterococci in the late 1980s in Europe. Subsequently, vancomycin-resistant enteococci (VRE) have been observed in many countries. The genes encoding resistance are carried on plasmids that can tranfer themselves from cell to cell and on tranponsons that can jump from plamids to the chromosome. Up to now, at least six resistance operon types are characterized, namely VanA, VanB, VanC, VanD, VanE and VanG. The VanA and VanB operons are detected on plasmids or in the chromosome, whereas the rest are found in the chromosome. In addition, Streptomyces, which is non-pathogenic, non-glycopeptide-producing actinomycete, also shows high-level resistance to VCM. In Streptomyces, novel genes (vanK and vanJ) are characterized with no counterparts found in the resistance clusters of pathogenic bacteria. The expression of vancomycin resistance pathway is induced by the VanS-VanR two component system, and D-Ala-D-Lac or D-Ala-D-Ser dipsipeptides are formed in place of D-Ala-D-Ala dipeptide. Thus, VCM cannot bind to pentadepsipeptide[D-Lac] or pentadepsipeptide[D-Ser]. The D-Ala-D-Lac variation shows high levels of resistance to VCM, especially in VanA type, wheras the D-Ala-D-Ser variation shows low levels of resistance. The modified pepidoglycan can interact with cross-linking enzymes (PBPs), thus cell wall is successfully formed.

Genes:
ddlA (DK67_1026): D-alanine--D-alanine ligase A [K01921; EC 6.3.2.4]
DK67_879: D-alanine--D-alanine ligase family protein [K01921; EC 6.3.2.4]
alr (DK67_2876): alanine racemase [K01775; EC 5.1.1.1]
murF (DK67_872): UDP-N-acetylmuramoyl-tripeptide--D-alanyl-D-alanine ligase family protein [K01929; EC 6.3.2.10]
mraY (DK67_873): phospho-N-acetylmuramoyl-pentapeptide-transferase [K01000; EC 2.7.8.13]
murG (DK67_876): undecaprenyldiphospho-muramoylpentapeptide beta-N-acetylglucosaminyltransferase [K02563; EC 2.4.1.227]
